Sporosarcina_sp_MAG_01_testmultiplegenomes (TheMEMOLab/SalmonMicrobialGenomeAtlas_SMGA): Aminosugar metabolism
Organism: an organism or community that the file does not name
8 reactions and 8 genes.

1. N-Acetylglucosamine-6-Phosphate Deacetylase (AGDC), EC 3.5.1.25
   N-acetyl-D-glucosamine 6-phosphate(2-) + H2O => Acetate + D-Glucosamine 6-phosphate  (cytosol)
   Genes: Sporosarcina_sp._MAG_01__testmultiplegenomes.RAST.CDS.2507

2. Glucosamine-6-Phosphate Deaminase (G6PDA), EC 3.5.99.6
   D-Glucosamine 6-phosphate + H2O => D-Fructose 6-phosphate + Ammonium  (cytosol)
   Genes: Sporosarcina_sp._MAG_01__testmultiplegenomes.RAST.CDS.2613

3. Glutamine-Fructose-6-Phosphate Transaminase (GF6PTA), EC 2.6.1.16
   D-Fructose 6-phosphate + L-glutamine => D-Glucosamine 6-phosphate + L-glutamate  (cytosol)

4. N-acetylgalactosamine-6-phosphate amidohydrolase (AGDC2)
   N-Acetyl-D-galactosamine 6-phosphate + H2O => Acetate + D-galactosamine-6-phosphate  (cytosol)
   Genes: Sporosarcina_sp._MAG_01__testmultiplegenomes.RAST.CDS.2507

5. CMP Sialic Acid Synthase (CMPSAS)
   N-acetylneuraminate + CTP => CMP-N-acetyl-beta-neuraminate(2-) + Diphosphate  (cytosol)
   Genes: Sporosarcina_sp._MAG_01__testmultiplegenomes.RAST.CDS.1677

6. UDP-N-Acetylglucosamine Diphosphorylase (UAGDP), EC 2.7.7.23
   N-Acetyl-D-glucosamine 1-phosphate + H+ + UTP => Diphosphate + UDP-N-acetyl-alpha-D-glucosamine(2-)  (cytosol)
   Genes: (Sporosarcina_sp._MAG_01__testmultiplegenomes.RAST.CDS.2146 or Sporosarcina_sp._MAG_01__testmultiplegenomes.RAST.CDS.2084) and (Sporosarcina_sp._MAG_01__testmultiplegenomes.RAST.CDS.2084 or Sporosarcina_sp._MAG_01__testmultiplegenomes.RAST.CDS.2146)

7. UDP-N-acetylglucosamine acyltransferase (UAGAAT), EC 2.3.1.129
   (R)-3-Hydroxytetradecanoyl-[acyl-carrier protein] + UDP-N-acetyl-alpha-D-glucosamine(2-) <=> acyl carrier protein + UDP-3-O-(3-hydroxytetradecanoyl)-N-acetylglucosamine  (cytosol)
   Genes: Sporosarcina_sp._MAG_01__testmultiplegenomes.RAST.CDS.1007

8. UDP-N-acetylglucosamine 1-carboxyvinyltransferase (EC 2.5.1.7) (UAGCVT_r)
   Phosphoenolpyruvate + UDP-N-acetyl-alpha-D-glucosamine(2-) <=> phosphate + UDP-N-acetyl-3-O-(1-carboxyvinyl)-D-glucosamine  (cytosol)
   Genes: Sporosarcina_sp._MAG_01__testmultiplegenomes.RAST.CDS.984 or Sporosarcina_sp._MAG_01__testmultiplegenomes.RAST.CDS.27

Genes: Sporosarcina_sp._MAG_01__testmultiplegenomes.RAST.CDS.2507, Sporosarcina_sp._MAG_01__testmultiplegenomes.RAST.CDS.1677, Sporosarcina_sp._MAG_01__testmultiplegenomes.RAST.CDS.2613, Sporosarcina_sp._MAG_01__testmultiplegenomes.RAST.CDS.1007, Sporosarcina_sp._MAG_01__testmultiplegenomes.RAST.CDS.984, Sporosarcina_sp._MAG_01__testmultiplegenomes.RAST.CDS.27, Sporosarcina_sp._MAG_01__testmultiplegenomes.RAST.CDS.2146, Sporosarcina_sp._MAG_01__testmultiplegenomes.RAST.CDS.2084